1124_or_mb1_mdr_rdr_dp_mb2_lib_bz_fix (JorgeAEP/JorgeEspejel_MasterThesis): genome-scale metabolic model of an organism or community that the file does not name
File 1124_or_mb1_mdr_rdr_dp_mb2_lib_bz_fix.xml in the GitHub repository JorgeAEP/JorgeEspejel_MasterThesis.

The model has 2164 reactions, 1415 metabolites and 888 genes. Metabolites by compartment: cytosol 916, extracellular space 253, periplasm 246.
The model file names no subsystems; reactions are grouped by the subsystem or pathway that their identifiers have in BiGG, VMH, KEGG or MetaCyc, so a group may be only a fragment of its pathway.

Subsystems (reactions, genes):
- Exchange and demand reactions: 256, 0
- Transport, Inner Membrane: 187, 58
- Transport: 127, 63
- Nucleotide Salvage Pathway: 107, 70
- Transport, Outer Membrane Porin: 106, 3
- Cofactor and Prosthetic Group Biosynthesis: 105, 108
- Glycerophospholipid metabolism: 102, 15
- Alternate Carbon Metabolism: 101, 95
- Membrane Lipid Metabolism: 45, 12
- Transport, Outer Membrane: 41, 17
- Inorganic Ion Transport and Metabolism: 40, 25
- Cell Envelope Biosynthesis: 37, 27
- Transport, extracellular: 37, 26
- Murein Recycling: 36, 22
- Arginine and proline metabolism: 34, 31
- Oxidative Phosphorylation: 34, 38
- Glycolysis / Gluconeogenesis: 27, 34
- Purine and Pyrimidine Biosynthesis: 26, 30
- Nucleotide Metabolism: 25, 11
- Methionine Metabolism: 25, 22
- Amino Acid Metabolism: 24, 3
- Valine, leucine, and isoleucine metabolism: 22, 19
- Tyrosine, Tryptophan, and Phenylalanine Metabolism: 21, 21
- Reactions with no subsystem: 19, 13
- Cysteine Metabolism: 17, 25
- Citric Acid Cycle: 17, 17
- Transport, solvent extrusion: 16, 8
- Threonine and Lysine Metabolism: 16, 22
- Histidine metabolism: 15, 15
- Murein Biosynthesis: 15, 10
- Glycine and Serine Metabolism: 13, 13
- Folate Metabolism: 13, 15
- Butanoate metabolism: 12, 14
- Cofactor and Prosthetic Group Metabolism: 12, 18
- Pyruvate metabolism: 11, 7
- Nitrogen metabolism: 11, 9
- ATP-driven transport: 11, 4
- Xenobiotic tolerance: 11, 7
- Pentose phosphate pathway: 11, 16
- Lipopolysaccharide Biosynthesis / Recycling: 11, 13
- Lipids: 10, 10
- Purine metabolism: 10, 8
- Alanine and Aspartate Metabolism: 10, 13
- Amino acids and related molecules: 10, 7
- Lysine metabolism: 9, 7
- Valine, leucine and isoleucine degradation: 9, 11
- Fatty Acid Metabolism: 9, 1
- Fructose and mannose metabolism: 8, 4
- Alternate Carbon and Nitrogen source, Amines and Polyamines Metabolism: 8, 3
- Glutamate metabolism: 8, 12
- Metabolite Repair: 8, 2
- Starch and sucrose metabolism: 7, 6
- Pyrimidine metabolism: 7, 4
- Anaplerotic Reactions: 7, 8
- Tyrosine metabolism: 6, 3
- Lipid Metabolism: 6, 2
- Secondary transporters: 6, 4
- Fatty Acid Degradation: 6, 4
- Selenoamino acid metabolism: 6, 5
- Galactose metabolism: 6, 6
- NAD Metabolism: 6, 7
- Central Metabolism: 6, 9
- Aromatic Compounds Degradation, B Ketoadipate pathway: 5, 3
- 4 hydroxyphenylacetate catabolism: 5, 2
- Methylglyoxal Metabolism: 5, 11
- Carbohydrates and related molecules: 5, 5
- Xylan Metabolism: 5, 4
- Alternate Carbon and Nitrogen source, D Amino acids Metabolism: 4, 0
- Nucleotides and nucleic acids: 4, 5
- Other Amino Acid Metabolism: 4, 3
- Nucleotides: 4, 4
- Glycine, serine and threonine metabolism: 4, 3
- Tryptophan metabolism: 4, 4
- Heavy Metal Tolerance: 4, 3
- Energy Metabolism: 4, 7
- Sterol Biosynthesis: 4, 4
- Iron uptake and metabolism: 4, 5
- Phosphonate and phosphate metabolism: 4, 2
- Transport of unknown mechanism: 3, 0
- Riboflavin metabolism: 3, 4
- Lysine biosynthesis: 3, 3
- TCA cycle: 3, 4
- Sulfur metabolism: 3, 5
- Phenylalanine, tyrosine and tryptophan biosynthesis: 3, 4
- Folate biosynthesis: 3, 2
- Glyoxylate and dicarboxylate metabolism: 3, 4
- Carbohydrate Metabolism: 3, 3
- Aromatic Compound degradation: 3, 2
- Fatty acid synthesis: 3, 4
- Energy Production and Conversion: 3, 2
- Mannan Metabolism: 3, 1
- Vitamin B6 metabolism: 3, 2
- Phenylalanine metabolism: 3, 2
- Pantothenate and CoA biosynthesis: 2, 2
- PHAs Metabolism: 2, 0
- Aromatic Acid Breakdown: 2, 2
- Vitamins and Cofactor Biosynthesis: 2, 2
- Glycerolipid metabolism: 2, 4
- Propanoate metabolism: 2, 1
- Lysine degradation: 2, 2
- ROS Detoxification: 2, 6
- Sulfite metabolism: 2, 1
- Aromatic Compounds Degradation, Phenylacetyl CoA Catabolom: 2, 1
- Membrane bioenergetics: 2, 4
- Glucan Metabolism: 2, 3
- Glutathione metabolism: 2, 2
- Respiratory chain: 2, 2
- Biomass and maintenance functions: 2, 2
- Aminosugar metabolism: 2, 3
- 1 2 Propanediol Catabolism: 1, 0
- Alternate Carbon: 1, 1
- Alternate Carbon and Nitrogen source, Dipeptide Metabolism: 1, 0
- Ubiquinone and other terpenoid-quinone biosynthesis: 1, 1
- Benzoate degradation: 1, 0
- Urea cycle and metabolism of amino groups: 1, 2
- Cofactor and Prosthetic Group Biosynthesis, Thiamine Metabolism: 1, 0
- Pentose and glucuronate interconversions: 1, 1
- Aminosugars metabolism: 1, 0
- Vitamins & Cofactor Biosynthesis: 1, 1
- Alternate Carbon, Butanediol Metabolism: 1, 3
- Coenzymes and prosthetic groups: 1, 2
- IMP Biosynthesis: 1, 3
- Redox Metabolism: 1, 1
- Alanine, aspartate and glutamate metabolism: 1, 1
- Urea cycle/amino group metabolism: 1, 1
- Cell Envelope Biosynthesis, Cellulose Metabolism: 1, 1
- Other function: 1, 0
- Oxidoreduction of electron transfer metabolites: 1, 1
- Carbon metabolism: 1, 1
- Fatty acid biosynthesis: 1, 0
- Glyoxylate Metabolism: 1, 0
- Pyrimidine metabolism (De novo): 1, 0
- Alternate Carbon, Ascorbate and Aldarate Metabolism: 1, 1
- Fatty acid activation: 1, 0
- Methane metabolism: 1, 2
- One carbon pool by folate: 1, 1
- Vitamin B12 and protoheme metabolism: 1, 1
- Membrane Metabolism: 1, 0
- Putative Transporters: 1, 0
- Amino acid metabolism: Alanine, Aspartate and Glutamate metabolism: 1, 1
- Photorespiration/Glyoxylate Degredation: 1, 1
- Calvin cycle/Pentose phosphate pathway: 1, 1
- Cholesterol metabolism: 1, 1
- Terpenoid backbone biosynthesis: 1, 2
- Fatty acid elongation: 1, 4
- L-alpha-aminoadipic acid (L-AAA) biosynthesis: 1, 0
- Laminarine Metabolism: 1, 2
- Cofactor and Prosthetic Group Biosynthesis, Terpenoid backbone biosynthesis: 1, 0
- Cysteine and methionine metabolism: 1, 1
- Nicotinate and nicotinamide metabolism: 1, 1
- Other: 1, 0
- Nitrite metabolism: 1, 1
- Stickland Reaction: 1, 0
- D-Arginine and D-ornithine metabolism: 1, 1
- Porphyrin and chlorophyll metabolism: 1, 1
- Pyruvate metabolism/TCA Reactions: 1, 1
- Aromatic Compounds Degradation, Homogentisate pathway: 1, 1
- CoA Biosynthesis: 1, 1
- Purine metabolism (De novo): 1, 1
- Pyridoxine Metabolism: 1, 1
- Transport, ABC system: 1, 1
- Glycogen and sucrose metabolism: 1, 1
- Channel-type facilitator: 1, 2

Biomass reaction Biomass reaction: 0.000223 10-Formyltetrahydrofolate [cytosol] + 0.513689 L-Alanine [cytosol] + 0.000223 S-Adenosyl-L-methionine [cytosol] + 0.295792 L-Arginine [cytosol] + 0.241055 L-Asparagine [cytosol] + 0.241055 L-Aspartate [cytosol] + 54.1248 ATP [cytosol] + 0.005205 Calcium [cytosol] + 0.005205 Chloride [cytosol] + 0.000576 Coenzyme A [cytosol] + 0.0001 Co2+ [cytosol] + 0.133508 CTP [cytosol] + 0.000709 Copper [cytosol] + 0.09158 L-Cysteine [cytosol] + 0.026166 DATP [cytosol] + 0.027017 DCTP [cytosol] + 0.027017 DGTP [cytosol] + 0.026166 DTTP [cytosol] + 0.000223 Flavin adenine dinucleotide oxidized [cytosol] + 0.006715 Fe2+ [cytosol] + 0.007808 Iron (Fe3+) [cytosol] + 0.26316 L-Glutamine [cytosol] + 0.26316 L-Glutamate [cytosol] + 0.612638 Glycine [cytosol] + 0.215096 GTP [cytosol] + 48.6015 H2O [cytosol] + 0.094738 L-Histidine [cytosol] + 0.290529 L-Isoleucine [cytosol] + 0.195193 Potassium [cytosol] + 0.019456 KDO(2)-lipid IV(A) [periplasm] + 0.450531 L-Leucine [cytosol] + 0.343161 L-Lysine [cytosol] + 0.153686 L-Methionine [cytosol] + 0.008675 Magnesium [cytosol] + 0.000223 5,10-Methylenetetrahydrofolate [cytosol] + 0.000691 Manganese [cytosol] + 0.0001 Menaquinol 8 [cytosol] + 0.013894 Two disacharide linked murein units, pentapeptide crosslinked tetrapeptide (A2pm->D-ala) (middle of chain) [periplasm] + 0.001831 Nicotinamide adenine dinucleotide [cytosol] + 0.000447 Nicotinamide adenine dinucleotide phosphate [cytosol] + 0.017868 Phosphatidylethanolamine (dihexadecanoyl, n-C16:0) [cytosol] + 0.045946 Phosphatidylethanolamine (dihexadecanoyl, n-C16:0) [periplasm] + 0.054154 Phosphatidylethanolamine (dihexadec-9enoyl, n-C16:1) [cytosol] + 0.02106 Phosphatidylethanolamine (dihexadec-9enoyl, n-C16:1) [periplasm] + 0.185265 L-Phenylalanine [cytosol] + 0.000223 Protoheme [cytosol] + 0.221055 L-Proline [cytosol] + 0.000223 Pyridoxal 5'-phosphate [cytosol] + 0.000223 Riboflavin [cytosol] + 0.215792 L-Serine [cytosol] + 0.000223 Siroheme [cytosol] + 0.004338 Sulfate [cytosol] + 0.000223 5,6,7,8-Tetrahydrofolate [cytosol] + 0.000223 Thiamine diphosphate [cytosol] + 0.253687 L-Threonine [cytosol] + 0.056843 L-Tryptophan [cytosol] + 0.137896 L-Tyrosine [cytosol] + 0.144104 UTP [cytosol] + 0.423162 L-Valine [cytosol] + 0.000341 Zinc [cytosol] => 53.95 ADP [cytosol] + 53.95 H+ [cytosol] + 53.9457 Phosphate [cytosol] + 0.773903 Diphosphate [cytosol]